# Metabolic pathways - Klebsiella pneumoniae subsp. pneumoniae KPNIH10 (part 1 of 11)
KEGG pathway kpc01100
Organism: Klebsiella pneumoniae subsp. pneumoniae KPNIH10 (Prokaryotes > Bacteria > Enterobacteria > Klebsiella)
Projected from a reference pathway through KEGG orthologs, so not all of it need apply to this organism.
Class: Pathway map

Fatty acid biosynthesis, elongation (module M00083, complete in this genome)
1. Acetyl-[acyl-carrier protein] + Malonyl-[acyl-carrier protein] <=> Acetoacetyl-[acp]. Acetyl-[acyl-carrier protein] + Malonyl-[acyl-carrier protein] <=> Acetoacetyl-[acp] + CO2 + Acyl-carrier protein (R04355, EC 2.3.1.179, 2.3.1.41). Catalysed by 3-oxoacyl-[acyl-carrier-protein] synthase I: KPNIH10_18450; 3-oxoacyl-[acyl-carrier-protein] synthase II: KPNIH10_09850, KPNIH10_13545.
2. Acetoacetyl-[acp] <=> (3R)-3-Hydroxybutanoyl-[acyl-carrier protein]. (3R)-3-Hydroxybutanoyl-[acyl-carrier protein] + NADP+ <=> Acetoacetyl-[acp] + NADPH + H+ (R04533, EC 1.1.1.100). Catalysed by 3-oxoacyl-[acyl-carrier protein] reductase: KPNIH10_04975, KPNIH10_07260, fabG (KPNIH10_09840), KPNIH10_13105.
3. (3R)-3-Hydroxybutanoyl-[acyl-carrier protein] <=> But-2-enoyl-[acyl-carrier protein]. (3R)-3-Hydroxybutanoyl-[acyl-carrier protein] <=> But-2-enoyl-[acyl-carrier protein] + H2O (R04428, EC 4.2.1.59). Catalysed by 3-hydroxyacyl-[acyl-carrier protein] dehydratase / trans-2-decenoyl-[acyl-carrier protein] isomerase: KPNIH10_09330; 3-hydroxyacyl-[acyl-carrier-protein] dehydratase: KPNIH10_04615.
4. But-2-enoyl-[acyl-carrier protein] <=> Butyryl-[acp]. Butyryl-[acp] + NAD+ <=> But-2-enoyl-[acyl-carrier protein] + NADH + H+ (R04429, EC 1.3.1.9). Catalysed by enoyl-[acyl-carrier protein] reductase I: KPNIH10_10850. Alternatively: Butyryl-[acp] + NADP+ <=> But-2-enoyl-[acyl-carrier protein] + NADPH + H+ (R04430, EC 1.3.1.10). Catalysed by enoyl-[acyl-carrier protein] reductase I: KPNIH10_10850.
5. Butyryl-[acp] + Malonyl-[acyl-carrier protein] <=> 3-Oxohexanoyl-[acp]. Butyryl-[acp] + Malonyl-[acyl-carrier protein] <=> 3-Oxohexanoyl-[acp] + CO2 + Acyl-carrier protein (R04952, EC 2.3.1.179, 2.3.1.41). Catalysed by 3-oxoacyl-[acyl-carrier-protein] synthase I: KPNIH10_18450; 3-oxoacyl-[acyl-carrier-protein] synthase II: KPNIH10_09850, KPNIH10_13545.
6. 3-Oxohexanoyl-[acp] <=> (3R)-3-Hydroxyhexanoyl-[acyl-carrier protein]. (3R)-3-Hydroxyhexanoyl-[acyl-carrier protein] + NADP+ <=> 3-Oxohexanoyl-[acp] + NADPH + H+ (R04953, EC 1.1.1.100). Catalysed by 3-oxoacyl-[acyl-carrier protein] reductase: KPNIH10_04975, KPNIH10_07260, fabG, KPNIH10_13105.
7. (3R)-3-Hydroxyhexanoyl-[acyl-carrier protein] <=> trans-Hex-2-enoyl-[acp]. (3R)-3-Hydroxyhexanoyl-[acyl-carrier protein] <=> trans-Hex-2-enoyl-[acp] + H2O (R04954, EC 4.2.1.59). Catalysed by 3-hydroxyacyl-[acyl-carrier protein] dehydratase / trans-2-decenoyl-[acyl-carrier protein] isomerase: KPNIH10_09330; 3-hydroxyacyl-[acyl-carrier-protein] dehydratase: KPNIH10_04615.
8. trans-Hex-2-enoyl-[acp] <=> Hexanoyl-[acp]. Hexanoyl-[acp] + NAD+ <=> trans-Hex-2-enoyl-[acp] + NADH + H+ (R04955, EC 1.3.1.9). Catalysed by enoyl-[acyl-carrier protein] reductase I: KPNIH10_10850. Alternatively: Hexanoyl-[acp] + NADP+ <=> trans-Hex-2-enoyl-[acp] + NADPH + H+ (R04956, EC 1.3.1.10). Catalysed by enoyl-[acyl-carrier protein] reductase I: KPNIH10_10850.
9. Hexanoyl-[acp] + Malonyl-[acyl-carrier protein] <=> 3-Oxooctanoyl-[acp]. Hexanoyl-[acp] + Malonyl-[acyl-carrier protein] <=> 3-Oxooctanoyl-[acp] + CO2 + Acyl-carrier protein (R04957, EC 2.3.1.179, 2.3.1.41). Catalysed by 3-oxoacyl-[acyl-carrier-protein] synthase I: KPNIH10_18450; 3-oxoacyl-[acyl-carrier-protein] synthase II: KPNIH10_09850, KPNIH10_13545.
10. 3-Oxooctanoyl-[acp] <=> (3R)-3-Hydroxyoctanoyl-[acyl-carrier protein]. (3R)-3-Hydroxyoctanoyl-[acyl-carrier protein] + NADP+ <=> 3-Oxooctanoyl-[acp] + NADPH + H+ (R04536, EC 1.1.1.100). Catalysed by 3-oxoacyl-[acyl-carrier protein] reductase: KPNIH10_04975, KPNIH10_07260, fabG, KPNIH10_13105.
11. (3R)-3-Hydroxyoctanoyl-[acyl-carrier protein] <=> trans-Oct-2-enoyl-[acp]. (3R)-3-Hydroxyoctanoyl-[acyl-carrier protein] <=> trans-Oct-2-enoyl-[acp] + H2O (R04537, EC 4.2.1.59). Catalysed by 3-hydroxyacyl-[acyl-carrier protein] dehydratase / trans-2-decenoyl-[acyl-carrier protein] isomerase: KPNIH10_09330; 3-hydroxyacyl-[acyl-carrier-protein] dehydratase: KPNIH10_04615.
12. trans-Oct-2-enoyl-[acp] <=> Octanoyl-[acp]. Octanoyl-[acp] + NAD+ <=> trans-Oct-2-enoyl-[acp] + NADH + H+ (R04958, EC 1.3.1.9). Catalysed by enoyl-[acyl-carrier protein] reductase I: KPNIH10_10850. Alternatively: Octanoyl-[acp] + NADP+ <=> trans-Oct-2-enoyl-[acp] + NADPH + H+ (R04959, EC 1.3.1.10). Catalysed by enoyl-[acyl-carrier protein] reductase I: KPNIH10_10850.
13. Octanoyl-[acp] + Malonyl-[acyl-carrier protein] <=> 3-Oxodecanoyl-[acp]. Octanoyl-[acp] + Malonyl-[acyl-carrier protein] <=> 3-Oxodecanoyl-[acp] + CO2 + Acyl-carrier protein (R04960, EC 2.3.1.179, 2.3.1.41). Catalysed by 3-oxoacyl-[acyl-carrier-protein] synthase I: KPNIH10_18450; 3-oxoacyl-[acyl-carrier-protein] synthase II: KPNIH10_09850, KPNIH10_13545.
14. 3-Oxodecanoyl-[acp] <=> (3R)-3-Hydroxydecanoyl-[acyl-carrier protein]. (3R)-3-Hydroxydecanoyl-[acyl-carrier protein] + NADP+ <=> 3-Oxodecanoyl-[acp] + NADPH (R04534, EC 1.1.1.100). Catalysed by 3-oxoacyl-[acyl-carrier protein] reductase: KPNIH10_04975, KPNIH10_07260, fabG, KPNIH10_13105.
15. (3R)-3-Hydroxydecanoyl-[acyl-carrier protein] <=> trans-Dec-2-enoyl-[acp]. (3R)-3-Hydroxydecanoyl-[acyl-carrier protein] <=> trans-Dec-2-enoyl-[acp] + H2O (R04535, EC 4.2.1.59). Catalysed by 3-hydroxyacyl-[acyl-carrier protein] dehydratase / trans-2-decenoyl-[acyl-carrier protein] isomerase: KPNIH10_09330; 3-hydroxyacyl-[acyl-carrier-protein] dehydratase: KPNIH10_04615.
16. trans-Dec-2-enoyl-[acp] <=> Decanoyl-[acp]. Decanoyl-[acp] + NAD+ <=> trans-Dec-2-enoyl-[acp] + NADH + H+ (R04961, EC 1.3.1.9). Catalysed by enoyl-[acyl-carrier protein] reductase I: KPNIH10_10850. Alternatively: Decanoyl-[acp] + NADP+ <=> trans-Dec-2-enoyl-[acp] + NADPH + H+ (R04962, EC 1.3.1.10). Catalysed by enoyl-[acyl-carrier protein] reductase I: KPNIH10_10850.
17. Decanoyl-[acp] + Malonyl-[acyl-carrier protein] <=> 3-Oxododecanoyl-[acp]. Decanoyl-[acp] + Malonyl-[acyl-carrier protein] <=> 3-Oxododecanoyl-[acp] + CO2 + Acyl-carrier protein (R04963, EC 2.3.1.179, 2.3.1.41). Catalysed by 3-oxoacyl-[acyl-carrier-protein] synthase I: KPNIH10_18450; 3-oxoacyl-[acyl-carrier-protein] synthase II: KPNIH10_09850, KPNIH10_13545.
18. 3-Oxododecanoyl-[acp] <=> (3R)-3-Hydroxydodecanoyl-[acyl-carrier protein]. (3R)-3-Hydroxydodecanoyl-[acyl-carrier protein] + NADP+ <=> 3-Oxododecanoyl-[acp] + NADPH + H+ (R04964, EC 1.1.1.100). Catalysed by 3-oxoacyl-[acyl-carrier protein] reductase: KPNIH10_04975, KPNIH10_07260, fabG, KPNIH10_13105.
19. (3R)-3-Hydroxydodecanoyl-[acyl-carrier protein] <=> trans-Dodec-2-enoyl-[acp]. (3R)-3-Hydroxydodecanoyl-[acyl-carrier protein] <=> trans-Dodec-2-enoyl-[acp] + H2O (R04965, EC 4.2.1.59). Catalysed by 3-hydroxyacyl-[acyl-carrier protein] dehydratase / trans-2-decenoyl-[acyl-carrier protein] isomerase: KPNIH10_09330; 3-hydroxyacyl-[acyl-carrier-protein] dehydratase: KPNIH10_04615.
20. trans-Dodec-2-enoyl-[acp] <=> Dodecanoyl-[acyl-carrier protein]. Dodecanoyl-[acyl-carrier protein] + NAD+ <=> trans-Dodec-2-enoyl-[acp] + NADH + H+ (R04724, EC 1.3.1.9). Catalysed by enoyl-[acyl-carrier protein] reductase I: KPNIH10_10850. Alternatively: Dodecanoyl-[acyl-carrier protein] + NADP+ <=> trans-Dodec-2-enoyl-[acp] + NADPH + H+ (R04725, EC 1.3.1.10). Catalysed by enoyl-[acyl-carrier protein] reductase I: KPNIH10_10850.
21. Dodecanoyl-[acyl-carrier protein] + Malonyl-[acyl-carrier protein] <=> 3-Oxotetradecanoyl-[acp]. Dodecanoyl-[acyl-carrier protein] + Malonyl-[acyl-carrier protein] <=> 3-Oxotetradecanoyl-[acp] + CO2 + Acyl-carrier protein (R04726, EC 2.3.1.179, 2.3.1.41). Catalysed by 3-oxoacyl-[acyl-carrier-protein] synthase I: KPNIH10_18450; 3-oxoacyl-[acyl-carrier-protein] synthase II: KPNIH10_09850, KPNIH10_13545.
22. 3-Oxotetradecanoyl-[acp] <=> (3R)-3-Hydroxytetradecanoyl-[acyl-carrier protein]. (3R)-3-Hydroxytetradecanoyl-[acyl-carrier protein] + NADP+ <=> 3-Oxotetradecanoyl-[acp] + NADPH + H+ (R04566, EC 1.1.1.100). Catalysed by 3-oxoacyl-[acyl-carrier protein] reductase: KPNIH10_04975, KPNIH10_07260, fabG, KPNIH10_13105.
23. (3R)-3-Hydroxytetradecanoyl-[acyl-carrier protein] <=> trans-Tetradec-2-enoyl-[acp]. (3R)-3-Hydroxytetradecanoyl-[acyl-carrier protein] <=> trans-Tetradec-2-enoyl-[acp] + H2O (R04568, EC 4.2.1.59). Catalysed by 3-hydroxyacyl-[acyl-carrier protein] dehydratase / trans-2-decenoyl-[acyl-carrier protein] isomerase: KPNIH10_09330; 3-hydroxyacyl-[acyl-carrier-protein] dehydratase: KPNIH10_04615.
24. trans-Tetradec-2-enoyl-[acp] <=> Tetradecanoyl-[acp]. Tetradecanoyl-[acp] + NAD+ <=> trans-Tetradec-2-enoyl-[acp] + NADH + H+ (R04966, EC 1.3.1.9). Catalysed by enoyl-[acyl-carrier protein] reductase I: KPNIH10_10850. Alternatively: Tetradecanoyl-[acp] + NADP+ <=> trans-Tetradec-2-enoyl-[acp] + NADPH + H+ (R04967, EC 1.3.1.10). Catalysed by enoyl-[acyl-carrier protein] reductase I: KPNIH10_10850.
25. Tetradecanoyl-[acp] + Malonyl-[acyl-carrier protein] <=> 3-Oxohexadecanoyl-[acp]. Tetradecanoyl-[acp] + Malonyl-[acyl-carrier protein] <=> 3-Oxohexadecanoyl-[acp] + CO2 + Acyl-carrier protein (R04968, EC 2.3.1.179, 2.3.1.41). Catalysed by 3-oxoacyl-[acyl-carrier-protein] synthase I: KPNIH10_18450; 3-oxoacyl-[acyl-carrier-protein] synthase II: KPNIH10_09850, KPNIH10_13545.
26. 3-Oxohexadecanoyl-[acp] <=> (3R)-3-Hydroxypalmitoyl-[acyl-carrier protein]. (3R)-3-Hydroxypalmitoyl-[acyl-carrier protein] + NADP+ <=> 3-Oxohexadecanoyl-[acp] + NADPH + H+ (R04543, EC 1.1.1.100). Catalysed by 3-oxoacyl-[acyl-carrier protein] reductase: KPNIH10_04975, KPNIH10_07260, fabG, KPNIH10_13105.
27. (3R)-3-Hydroxypalmitoyl-[acyl-carrier protein] <=> trans-Hexadec-2-enoyl-[acp]. (3R)-3-Hydroxypalmitoyl-[acyl-carrier protein] <=> trans-Hexadec-2-enoyl-[acp] + H2O (R04544, EC 4.2.1.59). Catalysed by 3-hydroxyacyl-[acyl-carrier protein] dehydratase / trans-2-decenoyl-[acyl-carrier protein] isomerase: KPNIH10_09330; 3-hydroxyacyl-[acyl-carrier-protein] dehydratase: KPNIH10_04615.
28. trans-Hexadec-2-enoyl-[acp] <=> Hexadecanoyl-[acp]. Hexadecanoyl-[acp] + NAD+ <=> trans-Hexadec-2-enoyl-[acp] + NADH + H+ (R04969, EC 1.3.1.9). Catalysed by enoyl-[acyl-carrier protein] reductase I: KPNIH10_10850. Alternatively: Hexadecanoyl-[acp] + NADP+ <=> trans-Hexadec-2-enoyl-[acp] + NADPH + H+ (R04970, EC 1.3.1.10). Catalysed by enoyl-[acyl-carrier protein] reductase I: KPNIH10_10850.

beta-Oxidation (module M00087, complete in this genome)
1. Palmitoyl-CoA <=> trans-Hexadec-2-enoyl-CoA. Palmitoyl-CoA + FAD <=> trans-Hexadec-2-enoyl-CoA + FADH2 (R01279, EC 1.3.99.-). Catalysed by acyl-CoA dehydrogenase: fadE (KPNIH10_04830).
2. trans-Hexadec-2-enoyl-CoA <=> (S)-3-Hydroxyhexadecanoyl-CoA. (S)-3-Hydroxyhexadecanoyl-CoA <=> trans-Hexadec-2-enoyl-CoA + H2O (R04738, EC 4.2.1.17). Catalysed by enoyl-CoA hydratase: KPNIH10_11885; 3-hydroxyacyl-CoA dehydrogenase / enoyl-CoA hydratase / 3-hydroxybutyryl-CoA epimerase: fadJ (KPNIH10_18500); 3-hydroxyacyl-CoA dehydrogenase / enoyl-CoA hydratase / 3-hydroxybutyryl-CoA epimerase / enoyl-CoA isomerase: fadB (KPNIH10_00985).
3. (S)-3-Hydroxyhexadecanoyl-CoA <=> 3-Oxopalmitoyl-CoA. (S)-3-Hydroxyhexadecanoyl-CoA + NAD+ <=> 3-Oxopalmitoyl-CoA + NADH + H+ (R04737, EC 1.1.1.35). Catalysed by 3-hydroxyacyl-CoA dehydrogenase / enoyl-CoA hydratase / 3-hydroxybutyryl-CoA epimerase: fadJ; 3-hydroxyacyl-CoA dehydrogenase / enoyl-CoA hydratase / 3-hydroxybutyryl-CoA epimerase / enoyl-CoA isomerase: fadB.
4. 3-Oxopalmitoyl-CoA <=> Tetradecanoyl-CoA + Acetyl-CoA. Tetradecanoyl-CoA + Acetyl-CoA <=> CoA + 3-Oxopalmitoyl-CoA (R03991, EC 2.3.1.16). Catalysed by acetyl-CoA acyltransferase: fadA (KPNIH10_00980), fadI (KPNIH10_18505).
5. Tetradecanoyl-CoA <=> trans-Tetradec-2-enoyl-CoA. Tetradecanoyl-CoA + FAD <=> trans-Tetradec-2-enoyl-CoA + FADH2 (R03990, EC 1.3.99.-). Catalysed by acyl-CoA dehydrogenase: fadE.
6. trans-Tetradec-2-enoyl-CoA <=> (S)-3-Hydroxytetradecanoyl-CoA. (S)-3-Hydroxytetradecanoyl-CoA <=> trans-Tetradec-2-enoyl-CoA + H2O (R04740, EC 4.2.1.17). Catalysed by enoyl-CoA hydratase: KPNIH10_11885; 3-hydroxyacyl-CoA dehydrogenase / enoyl-CoA hydratase / 3-hydroxybutyryl-CoA epimerase: fadJ; 3-hydroxyacyl-CoA dehydrogenase / enoyl-CoA hydratase / 3-hydroxybutyryl-CoA epimerase / enoyl-CoA isomerase: fadB.
7. (S)-3-Hydroxytetradecanoyl-CoA <=> 3-Oxotetradecanoyl-CoA. (S)-3-Hydroxytetradecanoyl-CoA + NAD+ <=> 3-Oxotetradecanoyl-CoA + NADH (R04739, EC 1.1.1.35). Catalysed by 3-hydroxyacyl-CoA dehydrogenase / enoyl-CoA hydratase / 3-hydroxybutyryl-CoA epimerase: fadJ; 3-hydroxyacyl-CoA dehydrogenase / enoyl-CoA hydratase / 3-hydroxybutyryl-CoA epimerase / enoyl-CoA isomerase: fadB.
8. 3-Oxotetradecanoyl-CoA <=> Lauroyl-CoA + Acetyl-CoA. Lauroyl-CoA + Acetyl-CoA <=> CoA + 3-Oxotetradecanoyl-CoA (R03858, EC 2.3.1.16). Catalysed by acetyl-CoA acyltransferase: fadA, fadI.
9. Lauroyl-CoA <=> 2-trans-Dodecenoyl-CoA. Lauroyl-CoA + FAD <=> 2-trans-Dodecenoyl-CoA + FADH2 (R03857, EC 1.3.99.-). Catalysed by acyl-CoA dehydrogenase: fadE.
10. 2-trans-Dodecenoyl-CoA <=> (S)-3-Hydroxydodecanoyl-CoA. (S)-3-Hydroxydodecanoyl-CoA <=> 2-trans-Dodecenoyl-CoA + H2O (R04170, EC 4.2.1.17). Catalysed by enoyl-CoA hydratase: KPNIH10_11885; 3-hydroxyacyl-CoA dehydrogenase / enoyl-CoA hydratase / 3-hydroxybutyryl-CoA epimerase: fadJ; 3-hydroxyacyl-CoA dehydrogenase / enoyl-CoA hydratase / 3-hydroxybutyryl-CoA epimerase / enoyl-CoA isomerase: fadB.
11. (S)-3-Hydroxydodecanoyl-CoA <=> 3-Oxododecanoyl-CoA. (S)-3-Hydroxydodecanoyl-CoA + NAD+ <=> 3-Oxododecanoyl-CoA + NADH + H+ (R04741, EC 1.1.1.35). Catalysed by 3-hydroxyacyl-CoA dehydrogenase / enoyl-CoA hydratase / 3-hydroxybutyryl-CoA epimerase: fadJ; 3-hydroxyacyl-CoA dehydrogenase / enoyl-CoA hydratase / 3-hydroxybutyryl-CoA epimerase / enoyl-CoA isomerase: fadB.
12. 3-Oxododecanoyl-CoA <=> Decanoyl-CoA + Acetyl-CoA. Decanoyl-CoA + Acetyl-CoA <=> CoA + 3-Oxododecanoyl-CoA (R04742, EC 2.3.1.16). Catalysed by acetyl-CoA acyltransferase: fadA, fadI.
13. Decanoyl-CoA <=> trans-Dec-2-enoyl-CoA. Decanoyl-CoA + FAD <=> trans-Dec-2-enoyl-CoA + FADH2 (R04754, EC 1.3.99.-). Catalysed by acyl-CoA dehydrogenase: fadE.
14. trans-Dec-2-enoyl-CoA <=> (S)-Hydroxydecanoyl-CoA. (S)-Hydroxydecanoyl-CoA <=> trans-Dec-2-enoyl-CoA + H2O (R04744, EC 4.2.1.17). Catalysed by enoyl-CoA hydratase: KPNIH10_11885; 3-hydroxyacyl-CoA dehydrogenase / enoyl-CoA hydratase / 3-hydroxybutyryl-CoA epimerase: fadJ; 3-hydroxyacyl-CoA dehydrogenase / enoyl-CoA hydratase / 3-hydroxybutyryl-CoA epimerase / enoyl-CoA isomerase: fadB.
15. (S)-Hydroxydecanoyl-CoA <=> 3-Oxodecanoyl-CoA. Reaction R04743. No gene is listed for this step.
16. 3-Oxodecanoyl-CoA <=> Octanoyl-CoA + Acetyl-CoA. Octanoyl-CoA + Acetyl-CoA <=> CoA + 3-Oxodecanoyl-CoA (R03778, EC 2.3.1.16). Catalysed by acetyl-CoA acyltransferase: fadA, fadI.
17. Octanoyl-CoA <=> trans-Oct-2-enoyl-CoA. Octanoyl-CoA + FAD <=> trans-Oct-2-enoyl-CoA + FADH2 (R03777, EC 1.3.99.-). Catalysed by acyl-CoA dehydrogenase: fadE.
18. trans-Oct-2-enoyl-CoA <=> (S)-3-Hydroxyoctanoyl-CoA. (S)-3-Hydroxyoctanoyl-CoA <=> trans-Oct-2-enoyl-CoA + H2O (R04746, EC 4.2.1.17). Catalysed by enoyl-CoA hydratase: KPNIH10_11885; 3-hydroxyacyl-CoA dehydrogenase / enoyl-CoA hydratase / 3-hydroxybutyryl-CoA epimerase: fadJ; 3-hydroxyacyl-CoA dehydrogenase / enoyl-CoA hydratase / 3-hydroxybutyryl-CoA epimerase / enoyl-CoA isomerase: fadB.
19. (S)-3-Hydroxyoctanoyl-CoA <=> 3-Oxooctanoyl-CoA. (S)-3-Hydroxyoctanoyl-CoA + NAD+ <=> 3-Oxooctanoyl-CoA + NADH + H+ (R04745, EC 1.1.1.35). Catalysed by 3-hydroxyacyl-CoA dehydrogenase / enoyl-CoA hydratase / 3-hydroxybutyryl-CoA epimerase: fadJ; 3-hydroxyacyl-CoA dehydrogenase / enoyl-CoA hydratase / 3-hydroxybutyryl-CoA epimerase / enoyl-CoA isomerase: fadB.
20. 3-Oxooctanoyl-CoA <=> Hexanoyl-CoA + Acetyl-CoA. Hexanoyl-CoA + Acetyl-CoA <=> CoA + 3-Oxooctanoyl-CoA (R04747, EC 2.3.1.16). Catalysed by acetyl-CoA acyltransferase: fadA, fadI.
21. Hexanoyl-CoA <=> trans-Hex-2-enoyl-CoA. Hexanoyl-CoA + FAD <=> trans-Hex-2-enoyl-CoA + FADH2 (R04751, EC 1.3.99.-). Catalysed by acyl-CoA dehydrogenase: fadE.
22. trans-Hex-2-enoyl-CoA <=> (S)-Hydroxyhexanoyl-CoA. (S)-Hydroxyhexanoyl-CoA <=> trans-Hex-2-enoyl-CoA + H2O (R04749, EC 4.2.1.17). Catalysed by enoyl-CoA hydratase: KPNIH10_11885; 3-hydroxyacyl-CoA dehydrogenase / enoyl-CoA hydratase / 3-hydroxybutyryl-CoA epimerase: fadJ; 3-hydroxyacyl-CoA dehydrogenase / enoyl-CoA hydratase / 3-hydroxybutyryl-CoA epimerase / enoyl-CoA isomerase: fadB.
23. (S)-Hydroxyhexanoyl-CoA <=> 3-Oxohexanoyl-CoA. (S)-Hydroxyhexanoyl-CoA + NAD+ <=> 3-Oxohexanoyl-CoA + NADH + H+ (R04748, EC 1.1.1.35). Catalysed by 3-hydroxyacyl-CoA dehydrogenase / enoyl-CoA hydratase / 3-hydroxybutyryl-CoA epimerase: fadJ; 3-hydroxyacyl-CoA dehydrogenase / enoyl-CoA hydratase / 3-hydroxybutyryl-CoA epimerase / enoyl-CoA isomerase: fadB.
24. 3-Oxohexanoyl-CoA <=> Butanoyl-CoA + Acetyl-CoA. Acetyl-CoA + Butanoyl-CoA <=> CoA + 3-Oxohexanoyl-CoA (R01177, EC 2.3.1.16, 2.3.1.9). Catalysed by acetyl-CoA C-acetyltransferase: KPNIH10_13100, KPNIH10_14980, KPNIH10_21590; acetyl-CoA acyltransferase: fadA, fadI.
25. Butanoyl-CoA <=> Crotonoyl-CoA. Butanoyl-CoA + FAD <=> FADH2 + Crotonoyl-CoA (R01175, EC 1.3.99.-). Catalysed by acyl-CoA dehydrogenase: fadE.
26. Crotonoyl-CoA <=> (S)-3-Hydroxybutanoyl-CoA. (S)-3-Hydroxybutanoyl-CoA <=> Crotonoyl-CoA + H2O (R03026, EC 4.2.1.17). Catalysed by enoyl-CoA hydratase: KPNIH10_11885; 3-hydroxyacyl-CoA dehydrogenase / enoyl-CoA hydratase / 3-hydroxybutyryl-CoA epimerase: fadJ; 3-hydroxyacyl-CoA dehydrogenase / enoyl-CoA hydratase / 3-hydroxybutyryl-CoA epimerase / enoyl-CoA isomerase: fadB.
27. (S)-3-Hydroxybutanoyl-CoA <=> Acetoacetyl-CoA. (S)-3-Hydroxybutanoyl-CoA + NAD+ <=> Acetoacetyl-CoA + NADH + H+ (R01975, EC 1.1.1.35). Catalysed by 3-hydroxyacyl-CoA dehydrogenase / enoyl-CoA hydratase / 3-hydroxybutyryl-CoA epimerase: fadJ; 3-hydroxyacyl-CoA dehydrogenase / enoyl-CoA hydratase / 3-hydroxybutyryl-CoA epimerase / enoyl-CoA isomerase: fadB.
28. Acetoacetyl-CoA <=> Acetyl-CoA. 2 Acetyl-CoA <=> CoA + Acetoacetyl-CoA (R00238, EC 2.3.1.16, 2.3.1.9). Catalysed by acetyl-CoA C-acetyltransferase: KPNIH10_13100, KPNIH10_14980, KPNIH10_21590; acetyl-CoA acyltransferase: fadA, fadI.

Tetrahydrofolate biosynthesis, GTP => THF (module M00126, complete in this genome)
1. GTP <=> Formamidopyrimidine nucleoside triphosphate. GTP + H2O <=> Formamidopyrimidine nucleoside triphosphate (R00428, EC 3.5.4.16). Catalysed by GTP cyclohydrolase IA: folE (KPNIH10_17835).
2. Formamidopyrimidine nucleoside triphosphate <=> 2,5-Diaminopyrimidine nucleoside triphosphate. Formamidopyrimidine nucleoside triphosphate + H2O <=> 2,5-Diaminopyrimidine nucleoside triphosphate + Formate (R05046, EC 3.5.4.16). Catalysed by GTP cyclohydrolase IA: folE.
3. 2,5-Diaminopyrimidine nucleoside triphosphate <=> 2,5-Diamino-6-(5'-triphosphoryl-3',4'-trihydroxy-2'-oxopentyl)-amino-4-oxopyrimidine (R05048, EC 3.5.4.16). Catalysed by GTP cyclohydrolase IA: folE.
4. 2,5-Diamino-6-(5'-triphosphoryl-3',4'-trihydroxy-2'-oxopentyl)-amino-4-oxopyrimidine <=> 7,8-Dihydroneopterin 3'-triphosphate. 7,8-Dihydroneopterin 3'-triphosphate + H2O <=> 2,5-Diamino-6-(5'-triphosphoryl-3',4'-trihydroxy-2'-oxopentyl)-amino-4-oxopyrimidine (R04639, EC 3.5.4.16). Catalysed by GTP cyclohydrolase IA: folE.
5. 7,8-Dihydroneopterin 3'-triphosphate <=> Dihydroneopterin phosphate. 7,8-Dihydroneopterin 3'-triphosphate + H2O <=> Dihydroneopterin phosphate + Diphosphate (R04638, EC 3.6.1.67). Catalysed by dihydroneopterin triphosphate diphosphatase: nudB (KPNIH10_16665).
6. Dihydroneopterin phosphate <=> 7,8-Dihydroneopterin. Reaction R04621. No gene is listed for this step.
* Alternative to steps 5-6: 7,8-Dihydroneopterin 3'-triphosphate <=> 7,8-Dihydroneopterin. 7,8-Dihydroneopterin 3'-triphosphate + 3 H2O <=> 7,8-Dihydroneopterin + 3 Orthophosphate (R04620, EC 3.1.3.1). Catalysed by alkaline phosphatase: KPNIH10_05340.
7. 7,8-Dihydroneopterin <=> 6-(Hydroxymethyl)-7,8-dihydropterin. 7,8-Dihydroneopterin <=> Glycolaldehyde + 6-(Hydroxymethyl)-7,8-dihydropterin (R03504, EC 4.1.2.25). Catalysed by 7,8-dihydroneopterin aldolase/epimerase/oxygenase: folB (KPNIH10_22865).
8. 6-(Hydroxymethyl)-7,8-dihydropterin <=> 6-Hydroxymethyl-7,8-dihydropterin diphosphate. ATP + 6-(Hydroxymethyl)-7,8-dihydropterin <=> AMP + 6-Hydroxymethyl-7,8-dihydropterin diphosphate (R03503, EC 2.7.6.3). Catalysed by 2-amino-4-hydroxy-6-hydroxymethyldihydropteridine diphosphokinase: KPNIH10_04350.
9. From the product of step 7: 6-(Hydroxymethyl)-7,8-dihydropterin <=> Dihydropteroate. 6-(Hydroxymethyl)-7,8-dihydropterin + 4-Aminobenzoate <=> Dihydropteroate + H2O (R03066, EC 2.5.1.15). Catalysed by dihydropteroate synthase: folP (KPNIH10_23520); dihydropteroate synthase type 1: KPNIH10_10980, KPNIH10_26715.
10. From the product of step 8: 6-Hydroxymethyl-7,8-dihydropterin diphosphate <=> Dihydropteroate. 6-Hydroxymethyl-7,8-dihydropterin diphosphate + 4-Aminobenzoate <=> Diphosphate + Dihydropteroate (R03067, EC 2.5.1.15). Catalysed by dihydropteroate synthase: folP; dihydropteroate synthase type 1: KPNIH10_10980, KPNIH10_26715.
11. Dihydropteroate <=> Dihydrofolate. ATP + Dihydropteroate + L-Glutamate <=> ADP + Orthophosphate + Dihydrofolate (R02237, EC 6.3.2.12, 6.3.2.17). Catalysed by dihydrofolate synthase / folylpolyglutamate synthase: KPNIH10_18410.
12. Dihydrofolate <=> Tetrahydrofolate. Tetrahydrofolate + NAD+ <=> Dihydrofolate + NADH + H+ (R00936, EC 1.5.1.3). Catalysed by dihydrofolate reductase: folA (KPNIH10_03845); dihydromonapterin reductase / dihydrofolate reductase: KPNIH10_12140; dihydrofolate reductase (trimethoprim resistance protein): KPNIH10_26700. Alternatively: Tetrahydrofolate + NADP+ <=> Dihydrofolate + NADPH + H+ (R00939, EC 1.5.1.3). Catalysed by dihydrofolate reductase: folA; dihydromonapterin reductase / dihydrofolate reductase: KPNIH10_12140; dihydrofolate reductase (trimethoprim resistance protein): KPNIH10_26700.

Citrate cycle (TCA cycle, Krebs cycle) (module M00009, complete in this genome)
1. Acetyl-CoA + Oxaloacetate <=> Citrate. Citrate + CoA <=> Acetyl-CoA + H2O + Oxaloacetate (R00351, EC 2.3.3.1). Catalysed by citrate synthase: gltA (KPNIH10_06520), gltA (KPNIH10_07825).
2. Citrate <=> Isocitrate. Citrate <=> cis-Aconitate + H2O (R01325, EC 4.2.1.3). Catalysed by aconitate hydratase: KPNIH10_10790; aconitate hydratase 2 / 2-methylisocitrate dehydratase: KPNIH10_04245. Then: Isocitrate <=> cis-Aconitate + H2O (R01900, EC 4.2.1.3). Catalysed by aconitate hydratase: KPNIH10_10790; aconitate hydratase 2 / 2-methylisocitrate dehydratase: KPNIH10_04245. Alternatively: Citrate <=> Isocitrate (R01324, EC 4.2.1.3). Catalysed by aconitate hydratase: KPNIH10_10790; aconitate hydratase 2 / 2-methylisocitrate dehydratase: KPNIH10_04245.
3. Isocitrate <=> 2-Oxoglutarate. Isocitrate + NADP+ <=> Oxalosuccinate + NADPH + H+ (R01899, EC 1.1.1.42). Catalysed by isocitrate dehydrogenase: KPNIH10_10065. Then: Oxalosuccinate <=> 2-Oxoglutarate + CO2 (R00268, EC 1.1.1.42). Catalysed by isocitrate dehydrogenase: KPNIH10_10065. Alternatively: Isocitrate + NADP+ <=> 2-Oxoglutarate + CO2 + NADPH + H+ (R00267, EC 1.1.1.42). Catalysed by isocitrate dehydrogenase: KPNIH10_10065.
4. 2-Oxoglutarate + Enzyme N6-(lipoyl)lysine => [Dihydrolipoyllysine-residue succinyltransferase] S-succinyldihydrolipoyllysine. 2-Oxoglutarate + Thiamin diphosphate <=> 3-Carboxy-1-hydroxypropyl-ThPP + CO2 (R00621, EC 1.2.4.2). Catalysed by 2-oxoglutarate dehydrogenase E1 component: KPNIH10_07850. Then: 3-Carboxy-1-hydroxypropyl-ThPP + Enzyme N6-(lipoyl)lysine <=> [Dihydrolipoyllysine-residue succinyltransferase] S-succinyldihydrolipoyllysine + Thiamin diphosphate (R03316, EC 1.2.4.2). Catalysed by 2-oxoglutarate dehydrogenase E1 component: KPNIH10_07850. Alternatively: 2-Oxoglutarate + Enzyme N6-(lipoyl)lysine <=> [Dihydrolipoyllysine-residue succinyltransferase] S-succinyldihydrolipoyllysine + CO2 (R01700, EC 1.2.4.2). Catalysed by 2-oxoglutarate dehydrogenase E1 component: KPNIH10_07850.
5. [Dihydrolipoyllysine-residue succinyltransferase] S-succinyldihydrolipoyllysine => Succinyl-CoA + Enzyme N6-(dihydrolipoyl)lysine. Succinyl-CoA + Enzyme N6-(dihydrolipoyl)lysine <=> CoA + [Dihydrolipoyllysine-residue succinyltransferase] S-succinyldihydrolipoyllysine (R02570, EC 2.3.1.61). Catalysed by 2-oxoglutarate dehydrogenase E2 component (dihydrolipoamide succinyltransferase): KPNIH10_07855.
6. Enzyme N6-(dihydrolipoyl)lysine <=> Enzyme N6-(lipoyl)lysine. Enzyme N6-(dihydrolipoyl)lysine + NAD+ <=> Enzyme N6-(lipoyl)lysine + NADH + H+ (R07618, EC 1.8.1.4). Catalysed by dihydrolipoyl dehydrogenase: KPNIH10_04225, KPNIH10_05000.
7. Succinyl-CoA <=> Succinate. ATP + Succinate + CoA <=> ADP + Orthophosphate + Succinyl-CoA (R00405, EC 6.2.1.5). Catalysed by succinyl-CoA synthetase alpha subunit: KPNIH10_07865; succinyl-CoA synthetase beta subunit: sucC (KPNIH10_07860).
8. Succinate <=> Fumarate. Quinone + Succinate <=> Hydroquinone + Fumarate (R02164, EC 1.3.5.1). Catalysed by succinate dehydrogenase flavoprotein subunit: sdhA (KPNIH10_07840); succinate dehydrogenase iron-sulfur subunit: sdhB (KPNIH10_07845); succinate dehydrogenase cytochrome b subunit: sdhC (KPNIH10_07830); succinate dehydrogenase membrane anchor subunit: sdhD (KPNIH10_07835); succinate dehydrogenase flavoprotein subunit: KPNIH10_02070; succinate dehydrogenase iron-sulfur subunit: KPNIH10_02065; succinate dehydrogenase subunit C: KPNIH10_02060; succinate dehydrogenase subunit D: KPNIH10_02055.
9. Fumarate <=> (S)-Malate. (S)-Malate <=> Fumarate + H2O (R01082, EC 4.2.1.2). Catalysed by fumarate hydratase D: KPNIH10_15375; fumarate hydratase, class I: KPNIH10_12105, KPNIH10_12255; fumarate hydratase, class II: fumC (KPNIH10_12110).
10. (S)-Malate <=> Oxaloacetate. (S)-Malate + NAD+ <=> Oxaloacetate + NADH + H+ (R00342, EC 1.1.1.37). Catalysed by malate dehydrogenase: KPNIH10_23760. Alternatively: (S)-Malate + Quinone <=> Oxaloacetate + Hydroquinone (R00361, EC 1.1.5.4). Catalysed by malate dehydrogenase (quinone): KPNIH10_12295, KPNIH10_18035.

De novo purine biosynthesis, PRPP + glutamine => IMP (module M00048, complete in this genome)
1. 5-Phospho-alpha-D-ribose 1-diphosphate + L-Glutamine <=> 5-Phosphoribosylamine. 5-Phosphoribosylamine + Diphosphate + L-Glutamate <=> L-Glutamine + 5-Phospho-alpha-D-ribose 1-diphosphate + H2O (R01072, EC 2.4.2.14). Catalysed by amidophosphoribosyltransferase: KPNIH10_18395.
2. 5-Phosphoribosylamine <=> 5'-Phosphoribosylglycinamide. ATP + 5-Phosphoribosylamine + Glycine <=> ADP + Orthophosphate + 5'-Phosphoribosylglycinamide (R04144, EC 6.3.4.13). Catalysed by phosphoribosylamine---glycine ligase: KPNIH10_01215.
3. 5'-Phosphoribosylglycinamide <=> 5'-Phosphoribosyl-N-formylglycinamide. 10-Formyltetrahydrofolate + 5'-Phosphoribosylglycinamide <=> Tetrahydrofolate + 5'-Phosphoribosyl-N-formylglycinamide (R04325, EC 2.1.2.2). Catalysed by phosphoribosylglycinamide formyltransferase 1: purN (KPNIH10_19015). Alternatively: Formate + ATP + 5'-Phosphoribosylglycinamide <=> ADP + Orthophosphate + 5'-Phosphoribosyl-N-formylglycinamide (R06974, EC 6.3.1.21). Catalysed by phosphoribosylglycinamide formyltransferase 2: KPNIH10_16590.
4. 5'-Phosphoribosyl-N-formylglycinamide <=> 2-(Formamido)-N1-(5'-phosphoribosyl)acetamidine. ATP + 5'-Phosphoribosyl-N-formylglycinamide + L-Glutamine + H2O <=> ADP + Orthophosphate + 2-(Formamido)-N1-(5'-phosphoribosyl)acetamidine + L-Glutamate (R04463, EC 6.3.5.3). Catalysed by phosphoribosylformylglycinamidine synthase: KPNIH10_19570.
5. 2-(Formamido)-N1-(5'-phosphoribosyl)acetamidine <=> Aminoimidazole ribotide. ATP + 2-(Formamido)-N1-(5'-phosphoribosyl)acetamidine <=> ADP + Orthophosphate + Aminoimidazole ribotide (R04208, EC 6.3.3.1). Catalysed by phosphoribosylformylglycinamidine cyclo-ligase: KPNIH10_19010.
6. Aminoimidazole ribotide <=> 5-Carboxyamino-1-(5-phospho-D-ribosyl)imidazole. ATP + Aminoimidazole ribotide + HCO3- <=> ADP + Orthophosphate + 5-Carboxyamino-1-(5-phospho-D-ribosyl)imidazole (R07404, EC 6.3.4.18). Catalysed by 5-(carboxyamino)imidazole ribonucleotide synthase: KPNIH10_06115.
7. 5-Carboxyamino-1-(5-phospho-D-ribosyl)imidazole <=> 1-(5-Phospho-D-ribosyl)-5-amino-4-imidazolecarboxylate (R07405, EC 5.4.99.18). Catalysed by 5-(carboxyamino)imidazole ribonucleotide mutase: purE (KPNIH10_06120).
